One subsystem of Path2Models BMID000000140465, a genome-scale metabolic model of Aggregatibacter aphrophilus (strain NJ8700): 11 reactions and 9 genes.
The model assigns no subsystems; reactions are grouped by the KEGG pathway of their KEGG reaction, so a group may be only a fragment of its pathway. Arrows are two-way because the pipeline did not curate directions.

1. O3-acetyl-L-serine:hydrogen-sulfide 2-amino-2-carboxyethyltransferase, EC 2.5.1.47, 2.5.1.49, 2.5.1.65, 4.2.99.8
   acetate + L-cysteine zwitterion <=> O-acetyl-L-serine zwitterion + hydrogen sulfide  (intracellular)
   Genes: NT05HA_2334 or MetaCyc_GHVL_2294_MONOMER

2. acetyl-CoA:L-serine O-acetyltransferase, EC 2.3.1.30
   CoA + O-acetyl-L-serine zwitterion <=> acetyl-CoA(4-) + L-serine  (intracellular)
   Genes: NT05HA_1986 or MetaCyc_GHVL_1949_MONOMER

3. O4-succinyl-L-homoserine:hydrogen sulfide S-(3-amino-3-carboxypropyl)transferase, EC 2.5.1.-, 2.5.1.48, 4.2.99.9
   O-succinyl-L-homoserinate(1-) + hydrogen sulfide <=> homocysteine zwitterion + succinate(2-)  (intracellular)
   Genes: NT05HA_1400

4. hydrogen-sulfide:NADP+ oxidoreductase, EC 1.8.1.2, 1.8.2.2
   3 H2O + 3 NADP(+) + hydrogen sulfide <=> 3 H(+) + 3 NADPH + HSO(3)(-)  (intracellular)
   Genes: NT05HA_2053 or MetaCyc_GHVL_2016_MONOMER

5. Hydrogen-sulfide:ferredoxin oxidoreductase, EC 1.8.7.1
   8 H(+) + 3 reduced ferredoxin + HSO(3)(-) <=> 3 oxidized ferredoxin + 3 H2O + hydrogen sulfide  (intracellular)
   Genes: NT05HA_2053 or MetaCyc_GHVL_2016_MONOMER

6. hydrogen-sulfide:acceptor oxidoreductase, EC 1.8.99.1
   3 H2O + hydrogen sulfide + an oxidized electron acceptor <=> 6 H(+) + AH2 + HSO(3)(-)  (intracellular)
   Genes: NT05HA_2053 or MetaCyc_GHVL_2016_MONOMER

7. thiosulfate:cyanide sulfurtranserase, EC 2.8.1.1
   H(+) + hydrogen cyanide + trioxidosulfanidosulfate(1-) <=> H(+) + isothiocyanic acid + HSO(3)(-)  (intracellular)
   Genes: MetaCyc_GHVL_2265_MONOMER

8. adenosine 3',5'-bisphosphate,sulfite:oxidized-thioredoxin oxidoreductase (3'-phosphoadenosine-5'-phosphosulfate -forming), EC 1.8.4.8
   H(+) + thioredoxin disulfide + adenosine 3',5'-bisphosphate + HSO(3)(-) <=> thioredoxin + 3'-phosphoadenosine-5'-phosphosulfate  (intracellular)
   Genes: MetaCyc_GHVL_2016_MONOMER

9. 3'-Phospho-5'-adenylyl sulfate 3'-phosphohydrolase, EC 3.1.3.7
   H2O + 3'-phosphoadenosine-5'-phosphosulfate <=> adenosine 5'-phosphosulfate + phosphate  (intracellular)
   Genes: NT05HA_2090

10. ATP:adenylylsulfate 3'-phosphotransferase, EC 2.7.1.25
   H(+) + 3'-phosphoadenosine-5'-phosphosulfate + ADP <=> adenosine 5'-phosphosulfate + ATP  (intracellular)
   Genes: NT05HA_2090

11. ATP:sulfate adenylyltransferase, EC 2.7.7.4
   H(+) + ATP + sulfate <=> diphosphate(3-) + adenosine 5'-phosphosulfate  (intracellular)

Subsystem: Sulfur metabolism